# De Novo Triacylglycerol Biosynthesis TG(18:0/18:1(11Z)/18:2(9Z,12Z)) (SMP0096058, PW097081)

Organism: Drosophila melanogaster
Category: Metabolic

## Summary
A triglyceride (TG, triacylglycerol, TAG, or triacylglyceride) is an ester derived from glycerol and three fatty acids. Triglycerides are the main constituents of body fat in humans and other animals, as well as vegetable fat (Wikipedia). De novo biosynthesis of triglycerides is also known as the phosphatidic acid pathway. All membrane-localized enzymes are coloured dark green in the image. First, dihydroxyacetone phosphate (or glycerone phosphate) from glycolysis is used by the cytoplasmic enzyme glycerol-3-phosphate dehydrogenase [NAD(+)] to synthesize sn-glycerol 3-phosphate. Second, the mitochondrial outer membrane enzyme glycerol-3-phosphate acyltransferase esterifies an acyl-group to the sn-1 position of sn-glycerol 3-phosphate to form 1-acyl-sn-glycerol 3-phosphate (lysophosphatidic acid or LPA). The next three steps are localized to the endoplasmic reticulum membrane. The enzyme 1-acyl-sn-glycerol-3-phosphate acyltransferase converts LPA into phosphatidic acid (1,2-diacyl-sn-glycerol 3-phosphate) by esterifying an acyl-group to the sn-2 position of the glycerol backbone. Next, phosphatidate phosphatase catalyzes the conversion of phosphatidic acid into diacylglycerol. Last, the enzyme diacylglycerol O-acyltransferase synthesizes triacylglycerol from diacylglycerol and a fatty acyl-CoA.

## Steps
1. NADH + Dihydroxyacetone phosphate + Hydrogen Ion => NAD + Glycerol 3-phosphate; catalyst: Glycerol-3-phosphate dehydrogenase [NAD(+)], cytoplasmic (Gpdh)
2. Stearoyl-CoA + Glycerol 3-phosphate => Coenzyme A + LPA(18:0/0:0); catalyst: BcDNA.GH07066 (mino)
3. Transport: LPA(18:0/0:0) [Mitochondrial Outer Membrane] => LPA(18:0/0:0) [Endoplasmic Reticulum Membrane]
4. LPA(18:0/0:0) + cis-Vaccenoyl-CoA => Coenzyme A + PA(18:0/18:1(11Z)); catalyst: 1-acyl-sn-glycerol-3-phosphate acyltransferase (Agpat1)
5. Water + PA(18:0/18:1(11Z)) => DG(18:0/18:1(11Z)/0:0) + Phosphate; catalyst: Phosphatidate phosphatase (wun)
6. Linoleoyl-CoA + DG(18:0/18:1(11Z)/0:0) => Coenzyme A + TG(18:0/18:1(11Z)/18:2(9Z,12Z)); catalyst: O-acyltransferase (CG8112)

## Linked pathways
Glycolysis via Dihydroxyacetone phosphate

## Proteins
Putative phosphatidate phosphatase (wun, Q9V576); BcDNA.GH07066 (mino, Q9Y137); O-acyltransferase (CG8112, Q8MYW9); 1-acyl-sn-glycerol-3-phosphate acyltransferase (Agpat1, Q9VYJ4); Glycerol-3-phosphate dehydrogenase [NAD(+)], cytoplasmic (Gpdh, Q9VML0)

## Metabolites
Coenzyme A; DG(18:0/18:1(11Z)/0:0); Dihydroxyacetone phosphate; Glycerol 3-phosphate; Hydrogen Ion; LPA(18:0/0:0); Linoleoyl-CoA; NAD; NADH; PA(18:0/18:1(11Z)); Phosphate; Stearoyl-CoA; TG(18:0/18:1(11Z)/18:2(9Z,12Z)); Water; cis-Vaccenoyl-CoA